One subsystem of 98671.20 (emmamglass/ProbioticsAndWomensHealth), a genome-scale metabolic model of Pseudoglutamicibacter albus: 42 reactions.
The model file names no subsystems; reactions are grouped by the subsystem or pathway that their identifiers have in BiGG, VMH, KEGG or MetaCyc, so a group may be only a fragment of its pathway.

- 2 L-Phenylalanine [extracellular] + 2 H+ [extracellular] ⇌ 2 L-Phenylalanine [cytosol] + 2 H+ [cytosol]. Cotransport of L-phenylalanine and H+, no gene assigned.
- L-Valine [extracellular] + H2O [extracellular] + ATP [cytosol] → ADP [cytosol] + Phosphate [cytosol] + H+ [cytosol] + L-Valine [cytosol]. Nonpolar-Amino-Acid-Transporting Atpase (EC 3.6.3.22), no gene assigned.
- Co2+ [extracellular] + H2O [extracellular] + ATP [cytosol] ⇌ ADP [cytosol] + Phosphate [cytosol] + H+ [cytosol] + Co2+ [cytosol]. Rxnbwi-115367.Ce, no gene assigned.
- Deoxycytidine [extracellular] ⇌ Deoxycytidine [cytosol]. deoxycytidine transport via diffusion (extracellular to periplasm), no gene assigned.
- Mg [extracellular] ⇌ Mg [cytosol]. magnesium transport in/out via permease (no H+) (EC 1.A.35.-.-), no gene assigned.
- Folate [extracellular] ⇌ Folate [cytosol]. Folate Transport (Plasma Membrane), no gene assigned.
- Riboflavin [extracellular] ⇌ Riboflavin [cytosol]. Riboflavin permease, no gene assigned.
- Thiamin [extracellular] ⇌ Thiamin [cytosol]. Thiamine transport via diffusion (extracellular to periplasm), no gene assigned.
- Cytidine [extracellular] ⇌ Cytidine [cytosol]. cytidine transport via diffusion (extracellular to periplasm), no gene assigned.
- L-Tryptophan [extracellular] + H2O [extracellular] + ATP [cytosol] → ADP [cytosol] + Phosphate [cytosol] + L-Tryptophan [cytosol] + H+ [cytosol]. Nonpolar-Amino-Acid-Transporting Atpase (EC 3.6.3.22), no gene assigned.
- 2 NADPH [cytosol] + O2 [cytosol] + 14 H+ [cytosol] → 2 H2O [extracellular] + 2 NADP [cytosol] + 12 H+ [extracellular]. Light_rxn_1, no gene assigned.
- 2 L-Leucine [extracellular] + 2 H+ [extracellular] ⇌ 2 H+ [cytosol] + 2 L-Leucine [cytosol]. Cotransport of L-leucine and H+, no gene assigned.
- Nicotinamide [extracellular] ⇌ Nicotinamide [cytosol]. Nicotinamide Transport, no gene assigned.
- Adenosine [extracellular] ⇌ Adenosine [cytosol]. Trans-Rxnavi-26458.Ce.Brachyexp.Adenosine_Adenosine, no gene assigned.
- 2 Cl- [extracellular] + H+ [extracellular] ⇌ 2 Cl- [cytosol] + H+ [cytosol]. Chloride/Proton Antiport, no gene assigned.
- Deoxyadenosine [extracellular] ⇌ Deoxyadenosine [cytosol]. deoxyadenosine transport via diffusion (extracellular to periplasm), no gene assigned.
- Pyridoxol [extracellular] ⇌ Pyridoxol [cytosol]. Vitamin B6 Transport (Plasma Membrane), no gene assigned.
- 2 L-Methionine [extracellular] + 2 H+ [extracellular] ⇌ 2 L-Methionine [cytosol] + 2 H+ [cytosol]. Cotransport of L-methionine and H+, no gene assigned.
- L-Proline [extracellular] + H2O [extracellular] + ATP [cytosol] → ADP [cytosol] + Phosphate [cytosol] + H+ [cytosol] + L-Proline [cytosol]. Nonpolar-Amino-Acid-Transporting Atpase (EC 3.6.3.22), no gene assigned.
- L-Proline [extracellular] ⇌ L-Proline [cytosol]. L-proline transport via diffusion (extracellular to periplasm), no gene assigned.
- D-mannose-6-phosphate [extracellular] + H+ [extracellular] ⇌ H+ [cytosol] + D-mannose-6-phosphate [cytosol]. MAN6P transport in/out via proton symport, no gene assigned.
- 2 Phosphate [extracellular] + D-mannose-6-phosphate [extracellular] ⇌ 2 Phosphate [cytosol] + D-mannose-6-phosphate [cytosol]. Mannose-6-phosphate transport via phosphate antiport (periplasm), no gene assigned.
- Sulfate [extracellular] + H+ [extracellular] ⇌ Sulfate [cytosol] + H+ [cytosol]. sulfate transport in via proton symport (EC 2.A.53.-.-), no gene assigned.
- Sulfate [extracellular] + 2 Na+ [extracellular] ⇌ Sulfate [cytosol] + 2 Na+ [cytosol]. sulfate transport via sodium symport, no gene assigned.
- 2 H+ [extracellular] + 2 L-Histidine [extracellular] ⇌ 2 H+ [cytosol] + 2 L-Histidine [cytosol]. Cotransport of L-histidine and H+, no gene assigned.
- Ca2+ [extracellular] ⇌ Ca2+ [cytosol]. calcium (Ca+2) transport via diffusion (extracellular to periplasm), no gene assigned.
- BIOT [extracellular] + H2O [extracellular] + ATP [cytosol] → ADP [cytosol] + Phosphate [cytosol] + H+ [cytosol] + BIOT [cytosol]. Biotin ABC transporter, no gene assigned.
- Mn2+ [extracellular] ⇌ Mn2+ [cytosol]. manganese transport in via permease (no H+), no gene assigned.
- 3 Menaquinol 8 [extracellular] + H+ [extracellular] + Nitrite [extracellular] → 3 Menaquinone 8 [cytosol] + 2 H2O [cytosol] + NH3 [cytosol]. nitrite Reductase (Menaquinole-8, periplasm), no gene assigned.
- Trithionate [extracellular] + Menaquinol 8 [extracellular] ⇌ Sulfite [cytosol] + H2S2O3 [cytosol] + Menaquinone 8 [cytosol]. Trithionate Reductase, no gene assigned.
- H2O [extracellular] + ATP [cytosol] + L-Tyrosine [extracellular] → ADP [cytosol] + Phosphate [cytosol] + H+ [cytosol] + L-Tyrosine [cytosol]. ATP phosphohydrolase (polar-amino-acid-importing) (EC 3.6.3.21), no gene assigned.
- L-Glutamate [extracellular] + L-Aspartate [extracellular] ⇌ L-Glutamate [cytosol] + L-Aspartate [cytosol]. aspartate-glutamate peroxisomal shuttle, no gene assigned.
- L-Arginine [extracellular] + L-Glutamine [extracellular] ⇌ L-Arginine [cytosol] + L-Glutamine [cytosol]. sodium independent glutamine/arginine exchange, no gene assigned.
- L-Isoleucine [extracellular] + Na+ [extracellular] ⇌ L-Isoleucine [cytosol] + Na+ [cytosol]. L-Isoleucine Transport In Via Sodium Symport, no gene assigned.
- 2 Glycine [extracellular] + 2 H+ [extracellular] ⇌ 2 Glycine [cytosol] + 2 H+ [cytosol]. Cotransport of L-glycine and H+, no gene assigned.
- D-Glucose [extracellular] + Phosphoenolpyruvate [cytosol] → Pyruvate [cytosol] + D-glucose-6-phosphate [cytosol]. D-Glucose Transport Via Pep:Pyr Pts, no gene assigned.
- 2 H+ [extracellular] + 2 L-Cysteine [extracellular] ⇌ 2 H+ [cytosol] + 2 L-Cysteine [cytosol]. Cotransport of L-cysteine and H+, no gene assigned.
- H+ [extracellular] + L-Threonine [extracellular] ⇌ H+ [cytosol] + L-Threonine [cytosol]. Trans-Rxnbwi-115637.Ce.Maizeexp.Thr_Thr, no gene assigned.
- H+ [extracellular] + L-Asparagine [extracellular] ⇌ H+ [cytosol] + L-Asparagine [cytosol]. Trans-Rxnbwi-115637.Ce.Maizeexp.Asn_Asn, no gene assigned.
- L-Lysine [extracellular] ⇌ L-Lysine [cytosol]. L-lysine transport via diffusion (extracellular to periplasm), no gene assigned.
- 2 L-Alanine [extracellular] + 2 H+ [extracellular] ⇌ 2 L-Alanine [cytosol] + 2 H+ [cytosol]. Cotransport of L-alanine and H+, no gene assigned.
- 2 L-Serine [extracellular] + 2 H+ [extracellular] ⇌ 2 L-Serine [cytosol] + 2 H+ [cytosol]. Cotransport of L-serine and H+, no gene assigned.

Subsystem: Transport